methylerythritol phosphate pathway II in Escherichia coli O157:H7 str. Sakai
Subsystem of Escherichia_coli_O157:H7_str._Sakai_Metacyc (JunGeng/Microbiota-D3), a genome-scale metabolic model of Escherichia coli O157:H7 str. Sakai. It holds 8 reactions and 7 genes.

- (E)-4-hydroxy-3-methylbut-2-en-1-yl diphosphate + 2 H+ + 2 Reduced-ferredoxins -> isopentenyl diphosphate + 2 Oxidized-ferredoxins + H2O in the system. isopentenyl-diphosphate:NAD(P)+ oxidoreductase (EC 1.17.7.4), encoded by ispH [NP_308059.1].
- isopentenyl diphosphate <-> dimethylallyl diphosphate in the system. isopentenyl-diphosphate Delta-isomerase;isopentenyl-diphosphate delta-isomerase;isopentenyl diphosphate isomerase;isopentenyl pyrophosphate isomerase;IPP isomerase (EC 5.3.3.2), encoded by idi [NP_311788.1].
- (E)-4-hydroxy-3-methylbut-2-en-1-yl diphosphate + 2 H+ + 2 Reduced-ferredoxins -> dimethylallyl diphosphate + 2 Oxidized-ferredoxins + H2O in the system. dimethylallyl-diphosphate:NAD(P)+ oxidoreductase (EC 1.17.7.4), encoded by ispH [NP_308059.1].
- D-glyceraldehyde 3-phosphate + H+ + pyruvate -> CO2 + 1-deoxy-D-xylulose 5-phosphate in the system. 1-deoxy-D-xylulose-5-phosphate synthase;1-deoxy-D-xylulose 5-phosphate synthase;1-deoxyxylulose-5-phosphate synthase (EC 2.2.1.7), encoded by dxs [NP_308501.1].
- 2-C-methyl-D-erythritol 4-phosphate + NADP+ <-> 1-deoxy-D-xylulose 5-phosphate + NADPH + H+ in the system. 1-deoxy-D-xylulose 5-phosphate reductoisomerase;1-deoxy-D-ribulose 5-phosphate reductoisomerase (EC 1.1.1.267), encoded by dxr [NP_308202.1].
- 2-C-methyl-D-erythritol 4-phosphate + CTP + H+ -> 4-(cytidine 5'-diphospho)-2-C-methyl-D-erythritol + diphosphate in the system. 2-C-methyl-D-erythritol 4-phosphate cytidylyltransferase;4-diphosphocytidyl-2C-methyl-D-erythritol synthase (EC 2.7.7.60), encoded by ispD [NP_311628.1].
- 4-(cytidine 5'-diphospho)-2-C-methyl-D-erythritol + ATP -> 2-phospho-4-(cytidine 5'-diphospho)-2-C-methyl-D-erythritol + ADP + H+ in the system. 4-(cytidine 5'-diphospho)-2-C-methyl-D-erythritol kinase;4-diphosphocytidyl-2-C-methyl-D-erythritol kinase (EC 2.7.1.148), encoded by ispE [NP_309740.1].
- 2-phospho-4-(cytidine 5'-diphospho)-2-C-methyl-D-erythritol -> 2-C-methyl-D-erythritol-2,4-cyclodiphosphate + CMP in the system. 2-C-methyl-D-erythritol 2,4-cyclodiphosphate synthase;2C-methyl-D-erythritol 2,4-cyclodiphosphate synthase (EC 4.6.1.12), encoded by ispF [NP_311627.1].

Genes: ispH, idi, ispF, dxs, dxr, ispD, ispE